# Degradation of aromatic compounds - Corynebacterium pseudotuberculosis 48252
KEGG pathway cpse01220
Organism: Corynebacterium pseudotuberculosis 48252 (Prokaryotes > Bacteria > Actinomycetota > Corynebacterium)
Genes are placed on KEGG's reference pathway by orthology. The organism may not use every step.
Class: Pathway map

[Reactions]
1-Hydroxymethylnaphthalene => 1-Naphthaldehyde. 1-Hydroxymethylnaphthalene + NAD+ <=> 1-Naphthaldehyde + NADH + H+ (R06917, EC 1.1.1.1). Catalysed by alcohol dehydrogenase, propanol-preferring: CPTA_00279.
(2-Naphthyl)methanol => 2-Naphthaldehyde. (2-Naphthyl)methanol + NAD+ <=> 2-Naphthaldehyde + NADH + H+ (R06927, EC 1.1.1.1). Catalysed by alcohol dehydrogenase, propanol-preferring: CPTA_00279.
